One subsystem of 1717.381 (emmamglass/ProbioticsAndWomensHealth), a genome-scale metabolic model of Corynebacterium diphtheriae: 10 reactions and 22 genes.
The model file names no subsystems; reactions are grouped by the subsystem or pathway that their identifiers have in BiGG, VMH, KEGG or MetaCyc, so a group may be only a fragment of its pathway.
The model names genes by KEGG entries, such as cdh:CDB402_0855. These are probably homologs, not this organism's own genes.

1. Succinyl-Coa:2,3,4,5-Tetrahydropyridine-2,6-Dicarboxylate N-Succinyltransferase, EC 2.3.1.117
   Succinyl-CoA + tetrahydrodipicolinate + H2O ⇌ N-Succinyl-L-2-amino-6-oxopimelate + CoA  (cytosol)
   Genes: cdh:CDB402_0855 or cdh:CDB402_0857 or slau:SLA_1436

2. N-Succinyl-L-2,6-Diaminoheptanedioate:2-Oxoglutarate Amino-Transferase, EC 2.6.1.17
   2-Oxoglutarate + N-Succinyl-L-2,6-diaminopimelate ⇌ L-Glutamate + N-Succinyl-L-2-amino-6-oxopimelate  (cytosol)
   Genes: cgk:CGERO_03195 or crd:CRES_0728 or cdp:CD241_1101

3. 2-Aminoadipic Aminotransferase, EC 2.6.1.39
   L-2-Aminoadipate + 2-Oxoglutarate ⇌ L-Glutamate + 2-Oxoadipate  (cytosol)
   Genes: svu:B1H20_11465 or cfm:BJL90_18620 or pft:JBW_04222

4. N-Succinyl-LL-2,6-diaminoheptanedioate amidohydrolase, EC 3.5.1.18
   N-Succinyl-L-2,6-diaminopimelate + H2O ⇌ Succinate + LL-2,6-Diaminopimelate  (cytosol)
   Genes: tuz:TUZN_0202 or ssob:DK181_02715 or cdb:CDBH8_0951

5. DAPE, EC 5.1.1.7
   LL-2,6-Diaminopimelate ⇌ meso-2,6-Diaminopimelate  (cytosol)
   Genes: cdv:CDVA01_1325

6. Udp-N-Acetylmuramoyl-L-Alanyl-D-Glutamate:(L)-Meso-2,6-Diaminoheptanedioate Gamma-Ligase (Adp-Forming), EC 6.3.2.13
   UDP-N-acetylmuramoyl-L-alanyl-D-glutamate + ATP + meso-2,6-Diaminopimelate → UDP-N-acetylmuramoyl-L-alanyl-D-gamma-glutamyl-meso-2-6-diaminopimelate + ADP + Phosphate + H+  (cytosol)
   Genes: smur:BWP33_05770 or cdip:ERS451417_01625

7. UDP-N-acetylmuramoyl-L-alanyl-D-glutamyl-meso-2,6-diaminopimeloyl-D-alanyl-D-alanine synthetase, EC 6.3.2.10, 6.3.2.15
   Ala-Ala + UDP-N-acetylmuramoyl-L-alanyl-D-gamma-glutamyl-meso-2-6-diaminopimelate + ATP ⇌ ADP + Phosphate + H+ + UDP-N-acetylmuramoyl-L-alanyl-D-glutamyl-6-carboxy-L-lysyl-D-alanyl- D-alanine  (cytosol)
   Genes: slac:SKTS_14590 or cdh:CDB402_1505 or net:Neut_0908 or halk:CUU95_12670 or hmo:HM1_1592

8. DAP-decarboxylase, EC 4.1.1.20
   H+ + meso-2,6-Diaminopimelate → L-Lysine + CO2  (cytosol)
   Genes: cdp:CD241_0944

9. (S)-2,3,4,5-tetrahydropyridine-2,6-dicarboxylate:NAD(P)+ oxidoreductase, EC 1.3.1.26
   NAD + tetrahydrodipicolinate ⇌ Dihydrodipicolinate + NADH + H+  (cytosol)
   Genes: cdp:CD241_1412

10. (S)-2,3,4,5-tetrahydropyridine-2,6-dicarboxylate:NAD(P)+ oxidoreductase, EC 1.3.1.26
   NADP + tetrahydrodipicolinate ⇌ NADPH + H+ + Dihydrodipicolinate  (cytosol)
   Genes: cdp:CD241_1412

Genes: cdh:CDB402_0855, cdh:CDB402_0857, slau:SLA_1436, cgk:CGERO_03195, crd:CRES_0728, cdp:CD241_1101, tuz:TUZN_0202, ssob:DK181_02715, cdb:CDBH8_0951, slac:SKTS_14590, cdh:CDB402_1505, net:Neut_0908, halk:CUU95_12670, hmo:HM1_1592, svu:B1H20_11465, cfm:BJL90_18620, pft:JBW_04222, cdv:CDVA01_1325, smur:BWP33_05770, cdip:ERS451417_01625, cdp:CD241_0944, cdp:CD241_1412

Subsystem: Lysine biosynthesis